Transport, chloroplast in Methanosarcina barkeri str. Fusaro
Subsystem of Methanosarcina_barkeri_str._fusaro_SEED_model (dengxiao01/model_contorl), a genome-scale metabolic model of Methanosarcina barkeri str. Fusaro. It holds 3 reactions and 1 gene.
The model file names no subsystems; reactions are grouped by the subsystem or pathway that their identifiers have in BiGG, VMH, KEGG or MetaCyc, so a group may be only a fragment of its pathway.

1. mnxr101803c2c3
   PMF [extracellular region] + Na(+) [cytoplasm] ⇌ PMF [cytoplasm] + Na(+) [extracellular region]
   Genes: peg.2923

Boundary reactions, extracellular region, both ways: L-methionine; octadecanoate.